Lactobacillus sp. UBA5813 (Tjmoutinho/Lactobacillus): Chloroalkane and chloroalkene degradation
Organism: Lactobacillus sp. UBA5813
3 reactions and 3 genes.
The model file names no subsystems; reactions are grouped by the subsystem or pathway that their identifiers have in BiGG, VMH, KEGG or MetaCyc, so a group may be only a fragment of its pathway.

1. trans-3-Chloro-2-propene-1-ol:NAD+ oxidoreductase (rxn14054_c), EC 1.1.1.1
   NAD + trans-3-Chloro-2-propene-1-ol <=> NADH + H+ + 3-Chloroallyl aldehyde  (cytosol)
   Genes: 1946729_._3_._peg_._1159 or 1946729_._3_._peg_._274

2. cis-3-Chloro-2-propene-1-ol:NAD+ oxidoreductase (rxn14089_c), EC 1.1.1.1
   NAD + cis-3-Chloro-2-propene-1-ol <=> NADH + H+ + cis-3-Chloroallyl aldehyde  (cytosol)
   Genes: 1946729_._3_._peg_._1159 or 1946729_._3_._peg_._274

3. dichloromethane chloride-lyase (adding H2O; chloride-hydrolysing; formaldehyde-forming) (rxn00428_c), EC 4.5.1.3
   H2O + Dichloromethane <=> Formaldehyde + 2 H+ + 2 Cl-  (cytosol)
   Genes: 1946729_._3_._peg_._106